1496.3067.PATRIC.KEGGprot.bhi (csbl/cdifficile_diet_interactions): Nicotinate and nicotinamide metabolism
Organism: an organism or community that the file does not name
16 reactions and 19 genes.
The model file names no subsystems; reactions are grouped by the subsystem or pathway that their identifiers have in BiGG, VMH, KEGG or MetaCyc, so a group may be only a fragment of its pathway.
Gene identifiers with a prefix, such as bhu:bhn_I2652, appear to be sequence matches in KEGG and can belong to other species.

reaction | equation | compartment | EC | gene rule | PMID
Deamino-NAD+ nucleotidohydrolase | Deamido-NAD + H2O ⇌ Nicotinate ribonucleotide + AMP + 2 H+ | cytosol | 3.6.1.22, 3.6.1.9 | bhu:bhn_I2652 | -
Nicotinamide-D-ribonucleotide amidohydrolase | H2O + Nicotinamide ribonucleotide ⇌ NH3 + Nicotinate ribonucleotide | cytosol | 3.5.1.42 | cdf:CD630_14090 | -
Nicotinate D-ribonucleotide phosphohydrolase | H2O + Nicotinate ribonucleotide → Nicotinate D-ribonucleoside + Phosphate | cytosol | 3.1.3.5 | orm:HTY61_18995 or cdf:CD630_25370 or csh:Closa_3590 or tco:Theco_1499 or caqu:CAQU_08040 | -
Nicotinate D-ribonucleoside:orthophosphate ribosyltransferase | Nicotinate D-ribonucleoside + Phosphate ⇌ H+ + Niacin + Ribose 1-phosphate | cytosol | 2.4.2.1 | ols:Olsu_1422 or cdc:CD196_1084 | -
Nicotinate Phosphoribosyltransferase | PPi + Nicotinate ribonucleotide ⇌ PRPP + Niacin | cytosol | 2.4.2.11 | cdf:CD630_35430 or aaxa:NCTC10138_01451 | -
nicotinate:NADP+ 6-oxidoreductase (hydroxylating) | H2O + NADP + Niacin ⇌ 6-Hydroxynicotinate + NADPH + H+ | cytosol | 1.17.1.5 | dor:Desor_1381 | -
Nicotinamidase | H2O + Nicotinamide ⇌ NH3 + Niacin | cytosol | 3.5.1.19, 3.5.1.4 | fia:NA23_04480 | -
N-Ribosylnicotinamide:orthophosphate ribosyltransferase | Phosphate + N-Ribosylnicotinamide ⇌ Nicotinamide + H+ + Ribose 1-phosphate | cytosol | 2.4.2.1 | ols:Olsu_1422 or cdc:CD196_1084 | -
NAD diphosphatase | H2O + NAD → Nicotinamide ribonucleotide + AMP + 2 H+ | cytosol | 3.6.1.22, 3.6.1.9 | bhu:bhn_I2652 | -
Nicotinamide ribonucleotide phosphohydrolase | H2O + Nicotinamide ribonucleotide ⇌ N-Ribosylnicotinamide + Phosphate | cytosol | 3.1.3.5 | orm:HTY61_18995 or cdf:CD630_25370 or csh:Closa_3590 or tco:Theco_1499 or caqu:CAQU_08040 | -
ATP:N-ribosylnicotinamide 5'-phosphotransferase | ATP + N-Ribosylnicotinamide ⇌ ADP + H+ + Nicotinamide ribonucleotide | cytosol | 2.7.1.22 | smf:Smon_0517 | -
N-ribosylnicotinamide ribohydrolase | H2O + N-Ribosylnicotinamide → beta-D-Ribofuranose + H+ + Nicotinamide | cytosol | 3.2.2.-, 3.2.2.1 | cdc:CD196_1605 | -
Rxnbwi-19.X | ATP + NAD ⇌ NADP + ADP + H+ | cytosol | 2.7.1.23 | cdf:CD630_10490 | -
Nad(+) Synthetase | ATP + NH3 + Deamido-NAD → NAD + PPi + AMP + 2 H+ | cytosol | 6.3.1.5, 6.3.5.1 | cdf:CD630_07940 | -
L-Aspartate Oxidase | O2 + L-Aspartate → H2O2 + Iminoaspartate | cytosol | 1.4.3.16 | cdf:CD630_23710 | -
Quinolinate Synthase | Glycerone-phosphate + Iminoaspartate → Quinolinate + 2 H2O + Phosphate + H+ | cytosol | 2.5.1.72 | cdf:CD630_23720 | -